genome6 (anttonalberdi/metadeep): L-leucine biosynthesis
Organism: an organism or community that the file does not name
6 reactions and 2 genes.
The model file names no subsystems; reactions are grouped by the subsystem or pathway that their identifiers have in BiGG, VMH, KEGG or MetaCyc, so a group may be only a fragment of its pathway.

reaction | equation | compartment | EC | gene rule | PMID
3-ISOPROPYLMALDEHYDROG-RXN: 3-Isopropylmalate:NAD+ oxidoreductase | (2R,3S)-3-isopropylmalate + NAD+ → (2S)-2-isopropyl-3-oxosuccinate + NADH + H+ | cytosol | - | - | -
RXN-7800: 2-Oxo-4-methyl-3-carboxypentanoate decarboxylation | H+ + (2S)-2-isopropyl-3-oxosuccinate → 4-methyl-2-oxopentanoate + CO2 | cytosol | - | - | -
BRANCHED-CHAINAMINOTRANSFERLEU-RXN: leucine transaminase | L-leucine + 2-oxoglutarate ⇌ L-glutamate + 4-methyl-2-oxopentanoate | cytosol | - | NODE_436_length_42537_cov_29.867944_27 | -
RXN-8991: 3-isopropylmalate dehydratase | (2R,3S)-3-isopropylmalate ⇌ 2-isopropylmaleate + H2O | cytosol | - | - | -
3-ISOPROPYLMALISOM-RXN: 3-isopropylmalate dehydratase | 2-isopropylmaleate + H2O ⇌ (2S)-2-isopropylmalate | cytosol | - | - | -
2-ISOPROPYLMALATESYN-RXN: 2-isopropylmalate synthase | acetyl-CoA + 3-methyl-2-oxobutanoate + H2O → (2S)-2-isopropylmalate + coenzyme A + H+ | cytosol | - | NODE_806_length_27408_cov_30.247103_6 | -

Genes: NODE_806_length_27408_cov_30.247103_6, NODE_436_length_42537_cov_29.867944_27